Listeria_monocytogenes_EGD-e_SEED_model (yw595/SEED): Polyamine Metabolism
Organism: Listeria monocytogenes EGD
3 reactions and 4 genes.

reaction | equation | compartment | EC | gene rule | PMID
rxn00405: L-Arginine carboxy-lyase | L-Arginine + H+ -> CO2 + Agmatine | cytosol | 4.1.1.19 | peg.2683 | -
rxn01029: Agmatine iminohydrolase | H2O + Agmatine -> NH3 + N-Carbamoylputrescine | cytosol | 3.5.3.12 | peg.38 and peg.40 | -
rxn01021: Methylthioadenosine methylthioribohydrolase | H2O + 5-Methylthioadenosine <-> Adenine + 5-Methylthio-D-ribose | cytosol | 3.2.2.9 | peg.1486 | -

Genes: peg.2683, peg.1486, peg.38, peg.40